# Glycerophospholipid metabolism - Limosilactobacillus fermentum CECT 5716
KEGG pathway lfr00564
Organism: Limosilactobacillus fermentum CECT 5716 (Prokaryotes > Bacteria > Bacilli > Limosilactobacillus)
The steps and any description are KEGG's general ones. This genome's genes are matched to them by orthology.
Class: Metabolism > Lipid metabolism

## Reactions
* Phosphatidate => CDP-diacylglycerol. CTP + Phosphatidate <=> Diphosphate + CDP-diacylglycerol (R01799, EC 2.7.7.41). Catalysed by phosphatidate cytidylyltransferase: LC40_0481.
* 1,2-Diacyl-sn-glycerol => Phosphatidate. ATP + 1,2-Diacyl-sn-glycerol <=> ADP + Phosphatidate (R02240, EC 2.7.1.107). Catalysed by diacylglycerol kinase (ATP): LC40_0943.
* sn-Glycero-3-phosphocholine => sn-Glycerol 3-phosphate + Choline. sn-Glycero-3-phosphocholine + H2O <=> Choline + sn-Glycerol 3-phosphate (R01030, EC 3.1.4.46). Catalysed by glycerophosphoryl diester phosphodiesterase: LC40_0031.
* sn-Glycerol 3-phosphate <=> Glycerone phosphate. sn-Glycerol 3-phosphate + NAD+ <=> Glycerone phosphate + NADH + H+ (R00842, EC 1.1.1.94). Catalysed by glycerol-3-phosphate dehydrogenase (NAD(P)+): LC40_0236.
* sn-Glycerol 3-phosphate <=> Glycerone phosphate. sn-Glycerol 3-phosphate + NADP+ <=> Glycerone phosphate + NADPH + H+ (R00844, EC 1.1.1.94). Catalysed by glycerol-3-phosphate dehydrogenase (NAD(P)+): LC40_0236.
* sn-Glycero-3-phosphoethanolamine => Ethanolamine + sn-Glycerol 3-phosphate. sn-Glycero-3-phosphoethanolamine + H2O <=> Ethanolamine + sn-Glycerol 3-phosphate (R01470, EC 3.1.4.46). Catalysed by glycerophosphoryl diester phosphodiesterase: LC40_0031.
* Phosphatidylglycerol => Cardiolipin. 2 Phosphatidylglycerol <=> Cardiolipin + Glycerol (R07390, EC 2.7.8.-). Catalysed by cardiolipin synthase A/B: LC40_0024, LC40_0299.
